Holdemania_filiformis_VPI_J1_31B_1_DSM_12042 (opencobra/cobratoolbox): Folate metabolism
Organism: Holdemania filiformis
6 reactions and 5 genes.

1. dihydrofolate reductase
   NADP+ + 7,8-Dihydrofolate <=> NADPH + Folate  (cytosol)
   Genes: 545696.5.peg.1606 or 545696.5.peg.2749

2. dihydrofolate reductase, EC 1.5.1.3
   H+ + NADPH + 7,8-Dihydrofolate <=> NADP+ + 5,6,7,8-Tetrahydrofolate  (cytosol)
   Genes: 545696.5.peg.1606 or 545696.5.peg.2749

3. Formate-tetrahydrofolate ligase
   ATP + 5,6,7,8-Tetrahydrofolate + Formate => phosphate + ADP + 10-Formyltetrahydrofolate  (cytosol)
   Genes: 545696.5.peg.619

4. methenyltetrahydrofolate cyclohydrolase, EC 1.5.1.15, 3.5.4.9
   H2O + 5,10-Methenyltetrahydrofolate <=> H+ + 10-Formyltetrahydrofolate  (cytosol)
   Genes: 545696.5.peg.1098 or 545696.5.peg.619

5. 5-formethyltetrahydrofolate cyclo-ligase, EC 6.3.3.2
   ATP + 5-formyltetrahydrofolate(2-) => phosphate + ADP + 5,10-Methenyltetrahydrofolate  (cytosol)
   Genes: 545696.5.peg.1322

6. methylenetetrahydrofolate dehydrogenase (NADP), EC 1.5.1.5
   NADP+ + 5,10-Methylenetetrahydrofolate <=> NADPH + 5,10-Methenyltetrahydrofolate  (cytosol)
   Genes: 545696.5.peg.1098

Genes: 545696.5.peg.1606, 545696.5.peg.2749, 545696.5.peg.1322, 545696.5.peg.619, 545696.5.peg.1098